Lactobacillus plantarum strain MF1298 (Tjmoutinho/Lactobacillus): Peptidoglycan biosynthesis
Organism: Lactiplantibacillus plantarum
7 reactions and 5 genes.
The model file names no subsystems; reactions are grouped by the subsystem or pathway that their identifiers have in BiGG, VMH, KEGG or MetaCyc, so a group may be only a fragment of its pathway.

1. UDP-N-acetylmuramoyl-L-alanyl-D-glutamate:L-lysine gamma-ligase (ADP-forming), EC 6.3.2.7
   ATP + L-Lysine + UDP-N-acetylmuramoyl-L-alanyl-D-glutamate ⇌ ADP + Phosphate + H+ + UDP-N-acetylmuramoyl-L-alanyl-D-glutamyl-L-lysine  (cytosol)
   Genes: 1590_._323_._peg_._1304

2. Undecaprenyl-diphosphate phosphohydrolase, EC 3.6.1.27
   H2O + Bactoprenyl diphosphate → Phosphate + 2 H+ + Undecaprenylphosphate  (cytosol)
   Genes: 1590_._323_._peg_._2871

3. UDPMurAc(oyl-L-Ala-D-gamma-Glu-L-Lys-D-Ala-D-Ala):undecaprenyl-phosphate phospho-N-acetylmuramoyl-pentapeptide-transferase, EC 2.7.8.13
   Undecaprenylphosphate + UDPMurAc(oyl-L-Ala-D-gamma-Glu-L-Lys-D-Ala-D-Ala) ⇌ UMP + MurAc(oyl-L-Ala-D-gamma-Glu-L-Lys-D-Ala-D-Ala)-diphospho- undecaprenol  (cytosol)
   Genes: 1590_._323_._peg_._1846

4. UDP-N-acetylmuramoyl-L-alanyl-gamma-D-glutamyl-meso-2,6-diaminopimeloyl-D-alanyl-D-alanine:undecaprenyl-phosphate phospho-N-acetylmuramoyl-pentapeptide-transferase, EC 2.7.8.13
   Undecaprenylphosphate + UDP-N-acetylmuramoyl-L-alanyl-D-glutamyl-6-carboxy-L-lysyl-D-alanyl- D-alanine ⇌ UMP + Undecaprenyl-diphospho-N-acetylmuramoyl-L-alanyl-D-glutamyl-meso-2-6-diaminopimeloyl-D-alanyl-D-alanine  (cytosol)
   Genes: 1590_._323_._peg_._1846

5. UDP-N-acetyl-D-glucosamine:undecaprenyl-diphospho-N-acetylmuramoyl-L-alanyl-gamma-D-glutamyl-meso-2,6-diaminopimeloyl-D-alanyl-D-alanine 4-beta-N-acetylglucosaminlytransferase, EC 2.4.1.227
   UDP-N-acetylglucosamine + Undecaprenyl-diphospho-N-acetylmuramoyl-L-alanyl-D-glutamyl-meso-2-6-diaminopimeloyl-D-alanyl-D-alanine ⇌ UDP + Undecaprenyl-diphospho-N-acetylmuramoyl--N-acetylglucosamine-L-ala-D-glu-meso-2-6-diaminopimeloyl-D-ala-D-ala  (cytosol)
   Genes: 1590_._323_._peg_._1844

6. UDP-N-acetyl-D-glucosamine:N-acetyl-alpha-D-muramyl(oyl-L-Ala-gamma-D-Glu-L-Lys-D-Ala-D-Ala)-diphosphoundecaprenol 4-beta-N-acetylglucosaminlytransferase, EC 2.4.1.227
   UDP-N-acetylglucosamine + MurAc(oyl-L-Ala-D-gamma-Glu-L-Lys-D-Ala-D-Ala)-diphospho- undecaprenol ⇌ UDP + Undecaprenyl-diphospho-N-acetylmuramoyl-(N-acetylglucosamine)-L-alanyl-gamma-D-glutamyl-L-lysyl-D-alanyl-D-alanine  (cytosol)
   Genes: 1590_._323_._peg_._1844

7. Undecaprenyl-diphospho-N-acetylmuramoyl-(N-acetylglucosamine)-L-alanyl-gamma-D-glutamyl-L-lysyl-D-alanyl-D-alanine:ammonia ligase (ADP-forming), EC 6.3.5.-
   ATP + NH3 + Undecaprenyl-diphospho-N-acetylmuramoyl-(N-acetylglucosamine)-L-alanyl-gamma-D-glutamyl-L-lysyl-D-alanyl-D-alanine → ADP + Phosphate + H+ + Undecaprenyl-diphospho-N-acetylmuramoyl-(N-acetylglucosamine)-L-alanyl-D-isoglutaminyl-L-lysyl-D-alanyl-D-alanine  (cytosol)
   Genes: 1590_._323_._peg_._1314

Genes: 1590_._323_._peg_._1844, 1590_._323_._peg_._1846, 1590_._323_._peg_._1304, 1590_._323_._peg_._1314, 1590_._323_._peg_._2871